Cardiolipin Biosynthesis CL(18:2(9Z,12Z)/18:1(9Z)/20:4(5Z,8Z,11Z,14Z)/18:2(9Z,11Z)) (SMP0217514)

Organism: Homo sapiens
Category: Metabolic

Summary:
Cardiolipin (CL) is an important component of the inner mitochondrial membrane where it constitutes about 20% of the total lipid composition. It is essential for the optimal function of numerous enzymes that are involved in mitochondrial energy metabolism (Wikipedia). Cardiolipin biosynthesis occurs mainly in the mitochondria, but there also exists an alternative synthesis route for CDP-diacylglycerol that takes place in the endoplasmic reticulum. This second route may supplement this pathway. All membrane-localized enzymes are coloured dark green in the image. First, dihydroxyacetone phosphate (or glycerone phosphate) from glycolysis is used by the cytosolic enzyme glycerol-3-phosphate dehydrogenase [NAD(+)] to synthesize sn-glycerol 3-phosphate. Second, the mitochondrial outer membrane enzyme glycerol-3-phosphate acyltransferase esterifies an acyl-group to the sn-1 position of sn-glycerol 3-phosphate to form 1-acyl-sn-glycerol 3-phosphate (lysophosphatidic acid or LPA). Third, the enzyme 1-acyl-sn-glycerol-3-phosphate acyltransferase converts LPA into phosphatidic acid (PA or 1,2-diacyl-sn-glycerol 3-phosphate) by esterifying an acyl-group to the sn-2 position of the glycerol backbone. PA is then transferred to the inner mitochondrial membrane to continue cardiolipin synthesis. Fourth, magnesium-dependent phosphatidate cytidylyltransferase catalyzes the conversion of PA into CDP-diacylglycerol. Fifth, CDP-diacylglycerol--glycerol-3-phosphate 3-phosphatidyltransferase synthesizes phosphatidylglycerophosphate (PGP). Sixth, phosphatidylglycerophosphatase and protein-tyrosine phosphatase dephosphorylates PGP to form phosphatidylglycerol (PG). Last, cardiolipin synthase catalyzes the synthesis of cardiolipin by transferring a phosphatidyl group from a second CDP-diacylglycerol to PG. It requires a divalent metal cation cofactor.

References:
PMID 16678169, PMID 21173190, PMID 22409430, PMID 16460752, PMID 24549054, PMID 7772607, PMID 14702039, PMID 17974005